S43_minglc_871_04-11-2021 (andreas-wagner-uzh/community-assembly-2022): Benzoate degradation
Organism: an organism or community that the file does not name
13 reactions.
The model file names no subsystems; reactions are grouped by the subsystem or pathway that their identifiers have in BiGG, VMH, KEGG or MetaCyc, so a group may be only a fragment of its pathway.

1. 4-hydroxybenzoate,NAD(P)H:oxygen oxidoreductase (3-hydroxylating)
   NADH + O2 + H+ + 4hbz -> H2O + NAD + Protocatechuate  (cytosol)

2. rxn01191
   NADPH + O2 + H+ + Protocatechuate -> H2O + NADP + CO2 + Hydroxyquinol  (cytosol)

3. 4-hydroxybenzoate,NADH:oxygen oxidoreductase (3-hydroxylating)
   NADPH + O2 + H+ + 4hbz -> H2O + NADP + Protocatechuate  (cytosol)

4. (S)-3-Hydroxybutanoyl-CoA:NADP+ oxidoreductase
   NADP + 3hbcoa -> NADPH + H+ + aacoa  (cytosol)

5. Glutaconyl-1-CoA carboxy-lyase
   Glutaconyl-1-CoA -> CO2 + b2coa  (cytosol)

6. rxn02746
   3-Hydroxy-cis,cis-muconate -> Maleylacetate  (cytosol)

7. 3-oxoadipate:NADP+ oxidoreductase
   NADPH + H+ + Maleylacetate -> NADP + 3-Oxoadipate  (cytosol)

8. rxn03898
   NADPH + O2 + H+ + Benzoate -> NADP + cis-1,2-dihydroxybenzoate  (cytosol)

9. rxn03442
   H2O + 4-Methylene-2-oxoglutarate -> Parapyruvate  (cytosol)

10. 2-Hydroxy-2-hydropyrone-4,6-dicarboxylate:NADP+ 6-oxidoreductase
   NADP + 2-Hydroxy-2-hydropyrone-4,6-dicarboxylate -> NADPH + H+ + 2-Pyrone-4,6-dicarboxylate  (cytosol)

11. 2-Hydroxymuconate semialdehyde:NAD+ 6-oxidoreductase
   H2O + NAD + 2-Hydroxymuconic semialdehyde -> NADH + H+ + 2-Hydroxymuconate  (cytosol)

12. Benzoate:CoA ligase (AMP-forming)
   ATP + CoA + Benzoate -> PPi + AMP + Benzoyl-CoA  (cytosol)

13. benzoate 1,2-dioxygenase
   NADH + O2 + H+ + Benzoate -> NAD + cis-1,2-dihydroxybenzoate  (cytosol)